A KEGG organism pathway
Organism: Caulobacter sp. FWC26 (Prokaryotes > Bacteria > Alphaproteobacteria > Caulobacter)
Genes are placed on KEGG's reference pathway by orthology. The organism may not use every step.
Only part of this genome's gene assignments is listed here.

Reaction sequence 1 (genes listed for only part of it):
Step 1: D-Erythrose 4-phosphate <=> 4-Phospho-D-erythronate. Reaction R01825.
Step 2: 4-Phospho-D-erythronate <=> 2-Oxo-3-hydroxy-4-phosphobutanoate. Reaction R04210.
Step 3: 2-Oxo-3-hydroxy-4-phosphobutanoate <=> O-Phospho-4-hydroxy-L-threonine. O-Phospho-4-hydroxy-L-threonine + 2-Oxoglutarate <=> 2-Oxo-3-hydroxy-4-phosphobutanoate + L-Glutamate (R05085, EC 2.6.1.52). Catalysed by phosphoserine aminotransferase: CSW63_19815.
Step 4: O-Phospho-4-hydroxy-L-threonine => 2-Amino-3-oxo-4-phosphonooxybutyrate. O-Phospho-4-hydroxy-L-threonine + NAD+ <=> 2-Amino-3-oxo-4-phosphonooxybutyrate + NADH + H+ (R05681, EC 1.1.1.262). Catalysed by 4-hydroxythreonine-4-phosphate dehydrogenase: pdxA (CSW63_11820).
Step 5: 2-Amino-3-oxo-4-phosphonooxybutyrate => 3-Amino-2-oxopropyl phosphate. 2-Amino-3-oxo-4-phosphonooxybutyrate <=> 3-Amino-2-oxopropyl phosphate + CO2 (R07406, EC 1.1.1.262). Catalysed by 4-hydroxythreonine-4-phosphate dehydrogenase: pdxA.
Step 6: 3-Amino-2-oxopropyl phosphate => Pyridoxine phosphate. 3-Amino-2-oxopropyl phosphate + 1-Deoxy-D-xylulose 5-phosphate <=> Pyridoxine phosphate + Orthophosphate + 2 H2O (R05838, EC 2.6.99.2). Catalysed by pyridoxine 5-phosphate synthase: CSW63_10685.
Step 7: Pyridoxine phosphate => Pyridoxal phosphate. Pyridoxine phosphate + Oxygen <=> Hydrogen peroxide + Pyridoxal phosphate (R00278, EC 1.4.3.5). Catalysed by pyridoxamine 5'-phosphate oxidase: pdxH (CSW63_18570).

Further reactions:
O-Phospho-4-hydroxy-L-threonine => 4-Hydroxy-L-threonine. O-Phospho-4-hydroxy-L-threonine + H2O <=> 4-Hydroxy-L-threonine + Orthophosphate (R05086, EC 4.2.3.1). Catalysed by threonine synthase: CSW63_03100.
Pyridoxal => Pyridoxal phosphate. ATP + Pyridoxal <=> ADP + Pyridoxal phosphate (R00174, EC 2.7.1.35). Catalysed by pyridoxine kinase: CSW63_21280.
Pyridoxine <=> Pyridoxal. Pyridoxine + Oxygen <=> Pyridoxal + Hydrogen peroxide (R01711, EC 1.4.3.5). Catalysed by pyridoxamine 5'-phosphate oxidase: pdxH.
Pyridoxine => Pyridoxine phosphate. ATP + Pyridoxine <=> ADP + Pyridoxine phosphate (R01909, EC 2.7.1.35). Catalysed by pyridoxine kinase: CSW63_21280.
Pyridoxamine phosphate => Pyridoxal phosphate. Pyridoxamine phosphate + H2O + Oxygen <=> Pyridoxal phosphate + Ammonia + Hydrogen peroxide (R00277, EC 1.4.3.5). Catalysed by pyridoxamine 5'-phosphate oxidase: pdxH.
Pyridoxamine <=> Pyridoxal. Pyridoxamine + H2O + Oxygen <=> Pyridoxal + Ammonia + Hydrogen peroxide (R01710, EC 1.4.3.5). Catalysed by pyridoxamine 5'-phosphate oxidase: pdxH.
Pyridoxamine => Pyridoxamine phosphate. ATP + Pyridoxamine <=> ADP + Pyridoxamine phosphate (R02493, EC 2.7.1.35). Catalysed by pyridoxine kinase: CSW63_21280.

The pathway described above: Vitamin B6 metabolism - Caulobacter sp. FWC26
KEGG pathway cauf00750
Class: Metabolism > Metabolism of cofactors and vitamins
